One subsystem of AGORA2 Cutibacterium acnes HL099PA1, a genome-scale metabolic model of Cutibacterium acnes HL099PA1, version 2.01: 21 reactions and 27 genes.

reaction | equation | compartment | EC | gene rule | PMID
aldehyde dehydrogenase (aminoacetaldehyde, nad[c]) | Aminoacetaldehyde + H2O + NAD+ <=> Glycine + 2 H+ + NADH | cytosol | 1.2.1.3 | WP_002516030.1 | -
(R)-Acetoin racemase | (R)-Acetoin <=> (S)-Acetoin | cytosol | - | WP_002516775.1 or HMPREF9343_RS05805 | -
2-Oxogluterate synthase | CO2 + NADH + Succinyl-CoA => 2-Oxoglutarate + CoA + NAD+ | cytosol | 1.2.4.2, 1.8.1.4, 2.3.1.61 | HMPREF9343_RS06120 or HMPREF9343_RS06120 | -
alcohol dehydrogenase (glycerol) | D-Glyceraldehyde + H+ + NADH <=> Glycerol + NAD+ | cytosol | 1.1.1.1 | HMPREF9343_RS05200 or HMPREF9343_RS08795 or WP_002520445.1 or HMPREF9343_RS10855 or WP_002520084.1 or HMPREF9343_RS01130 | -
Dihydroxyacetone phosphotransferase | glycerone + Phosphoenolpyruvate => Dihydroxyacetone phosphate + Pyruvate | cytosol | 2.7.1.121 | HMPREF9343_RS08560 or HMPREF9343_RS08560 or HMPREF9343_RS08555 or HMPREF9343_RS08550 | -
D-Lactate Dehydrogenase | D-lactate + NAD+ <=> H+ + NADH + Pyruvate | cytosol | 1.1.1.28 | HMPREF9343_RS08805 or HMPREF9343_RS08805 | -
pyruvate formate lyase | CoA + Pyruvate => Acetyl-CoA + Formate | cytosol | 2.3.1.54 | - | -
acetaldehyde dehydrogenase (acetylating) | Acetaldehyde + CoA + NAD+ <=> Acetyl-CoA + H+ + NADH | cytosol | 1.2.1.10 | - | -
Acetyl-CoA:carbon-dioxide ligase (ADP-forming) | Acetyl-CoA + Carboxybiotin-carboxyl-carrier protein => Holocarboxylase (biotin covalent bound to Lys residue of apoC) + Malonyl-CoA | cytosol | 6.4.1.2 | HMPREF9343_RS06490 and HMPREF9343_RS06490 | -
Pyruvate-flavodoxin oxidoreductase (EC 1.2.7.-) | Acetyl-CoA + CO2 + Reduced ferredoxin <=> CoA + Oxidized ferredoxin + H+ + Pyruvate | cytosol | 1.2.7.1 | HMPREF9343_RS00255 | -
pyruvate oxidase | H2O + Pyruvate + Ubiquinone-8 => Acetate + CO2 + Ubiquinol-8 | cytosol | 1.2.2.2 | HMPREF9343_RS02355 | -
acetate kinase | Acetate + ATP <=> Acetyl phosphate + ADP | cytosol | 2.7.2.1 | - | -
phosphotransacetylase | Acetyl-CoA + phosphate <=> Acetyl phosphate + CoA | cytosol | 2.3.1.8 | - | -
Pyrophosphate:acetate phosphotransferase | Acetate + Diphosphate => Acetyl phosphate + phosphate | cytosol | - | WP_002515151.1 or HMPREF9343_RS02905 | -
pyruvate oxidase | H+ + O2 + phosphate + Pyruvate => Acetyl phosphate + CO2 + Hydrogen peroxide | cytosol | 1.2.3.3 | WP_002516994.1 | -
D-Lactate dehydrogenase irreversible | 2 Ferricytochrome c + D-lactate => 2 Ferrocytochrome C + 2 H+ + Pyruvate | cytosol | 1.1.2.4, 1.1.2.5 | HMPREF9343_RS08805 | -
S lactate acetaldehyde lyase formate forming | L-lactate => Acetaldehyde + Formate | cytosol | - | WP_002520053.1 or HMPREF9343_RS05890 or HMPREF9343_RS10805 | -
D-lactate dehydrogenase | D-lactate + Ubiquinone-8 => Pyruvate + Ubiquinol-8 | cytosol | 1.1.2.4 | HMPREF9343_RS08805 | -
L-Lactate dehydrogenase, irreversible | 2 Ferricytochrome c + L-lactate => 2 Ferrocytochrome C + 2 H+ + Pyruvate | cytosol | - | HMPREF9343_RS04290 or HMPREF9343_RS08580 or HMPREF9343_RS01180 or WP_002515491.1 | -
L-Lactate dehydrogenase (ubiquinone) | L-lactate + Ubiquinone-8 => Pyruvate + Ubiquinol-8 | cytosol | 1.1.2.3 | HMPREF9343_RS04290 or WP_002515491.1 or HMPREF9343_RS08580 or HMPREF9343_RS01180 | -
L-Lactate dehydrogenase (menaquinone) | L-lactate + Menaquinone 8 => Menaquinol 8 + Pyruvate | cytosol | 1.1.2.3 | HMPREF9343_RS04290 or HMPREF9343_RS08580 or HMPREF9343_RS01180 or WP_002515491.1 | -

Genes: WP_002516030.1, HMPREF9343_RS06490, WP_002516775.1, HMPREF9343_RS05805, HMPREF9343_RS06120, HMPREF9343_RS05200, HMPREF9343_RS08795, WP_002520445.1, HMPREF9343_RS10855, WP_002520084.1, HMPREF9343_RS01130, HMPREF9343_RS08560, HMPREF9343_RS08555, HMPREF9343_RS08550, HMPREF9343_RS08805, WP_002520053.1, HMPREF9343_RS05890, HMPREF9343_RS10805, HMPREF9343_RS04290, HMPREF9343_RS08580, HMPREF9343_RS01180, WP_002515491.1, HMPREF9343_RS00255, HMPREF9343_RS02355, WP_002515151.1, HMPREF9343_RS02905, WP_002516994.1

Subsystem: Pyruvate metabolism